One subsystem of KBase model GCF_000006605.1, a genome-scale metabolic model of Corynebacterium jeikeium K411: 19 reactions and 13 genes.
The model file names no subsystems; reactions are grouped by the subsystem or pathway that their identifiers have in BiGG, VMH, KEGG or MetaCyc, so a group may be only a fragment of its pathway.

reaction | equation | compartment | EC | gene rule | PMID
Proline dehydrogenase | FAD + L-Proline <-> FADH2 + 1-Pyrroline-5-carboxylate | cytosol | 1.5.99.8 | JK_RS02355 | -
L-Proline:NADP+ 5-oxidoreductase | NADP + L-Proline <-> NADPH + 2 H+ + 1-Pyrroline-5-carboxylate | cytosol | 1.5.1.2 | JK_RS09735 | -
L-Proline:NAD+ 5-oxidoreductase | NAD + L-Proline <-> NADH + 2 H+ + 1-Pyrroline-5-carboxylate | cytosol | 1.5.1.2 | JK_RS09735 | -
N2-Acetyl-L-ornithine:2-oxoglutarate aminotransferase | 2-Oxoglutarate + N-Acetylornithine <-> L-Glutamate + 2-Acetamido-5-oxopentanoate | cytosol | 2.6.1.11 | JK_RS04395 | -
ATP:L-glutamate 5-phosphotransferase | ATP + L-Glutamate <-> ADP + L-Glutamyl 5-phosphate | cytosol | 2.7.2.11 | JK_RS02955 | -
L-glutamate-5-semialdehyde:NADP+ 5-oxidoreductase (phosphorylating) | NADPH + H+ + L-Glutamyl 5-phosphate -> NADP + Phosphate + L-Glutamate5-semialdehyde | cytosol | 1.2.1.41 | JK_RS02965 | -
L-glutamate 5-semialdehyde dehydratase (spontaneous) | L-Glutamate5-semialdehyde -> H2O + H+ + 1-Pyrroline-5-carboxylate | cytosol | - | - | -
L-Glutamate 5-semialdehyde:NAD+ oxidoreductase | H2O + NAD + L-Glutamate5-semialdehyde -> NADH + L-Glutamate + 2 H+ | cytosol | 1.2.1.88, 1.5.1.12 | JK_RS02355 | -
Acetyl-CoA:L-glutamate N-acetyltransferase | Acetyl-CoA + L-Glutamate -> CoA + H+ + N-Acetyl-L-glutamate | cytosol | 2.3.1.1 | JK_RS04385 | -
N2-Acetyl-L-ornithine:L-glutamate N-acetyltransferase | L-Glutamate + N-Acetylornithine <-> Ornithine + N-Acetyl-L-glutamate | cytosol | 2.3.1.35 | JK_RS04385 | -
Carbamoyl-phosphate:L-ornithine carbamoyltransferase | Ornithine + Carbamoylphosphate -> Phosphate + H+ + Citrulline | cytosol | 2.1.3.3 | JK_RS04400 | -
L-ornithine carboxy-lyase (putrescine-forming) | Ornithine + H+ -> CO2 + Putrescine | cytosol | 4.1.1.17 | - | -
ATP:N-acetyl-L-glutamate 5-phosphotransferase | ATP + N-Acetyl-L-glutamate <-> ADP + n-acetylglutamyl-phosphate | cytosol | 2.7.2.8 | JK_RS04390 | -
N-acetyl-L-glutamate-5-semialdehyde:NADP+ 5-oxidoreductase (phosphrylating) | NADPH + H+ + n-acetylglutamyl-phosphate -> NADP + Phosphate + 2-Acetamido-5-oxopentanoate | cytosol | 1.2.1.38 | JK_RS04380 | -
4-Guanidinobutanamide amidohydrolase | H2O + 4-Guanidinobutanamide -> NH3 + 4-Guanidinobutanoate | cytosol | 3.5.1.4 | JK_RS00980 | -
trans-4-Hydroxy-L-proline:(acceptor) oxidoreductase | FAD + trans-4-Hydroxy-L-proline <-> FADH2 + 3-Hydroxy-L-1-pyrroline-5-carboxylate | cytosol | 1.5.-.- | JK_RS02355 | -
4-Aminobutyraldehyde:NAD+ oxidoreductase | H2O + NADP + 4-Aminobutanal -> NADPH + 2 H+ + GABA | cytosol | 1.2.1.3 | JK_RS07555 and JK_RS01035 | -
4-aminobutanal:NAD+ 1-oxidoreductase | H2O + NAD + 4-Aminobutanal -> NADH + 2 H+ + GABA | cytosol | 1.2.1.-, 1.2.1.19, 1.2.1.3 | JK_RS07555 and JK_RS01035 | -
Urea-1-carboxylate amidohydrolase | H2O + 3 H+ + Allophanate -> 2 CO2 + 2 NH3 | cytosol | 3.5.1.54 | JK_RS02105 | -

Subsystem: Arginine and proline metabolism